One subsystem of workspaceTestingODEs26thAug (franciscozorrilla/Chalmers-iGEM2018), a genome-scale metabolic model of an organism or community that the file does not name: 4 reactions.
The model file names no subsystems; reactions are grouped by the subsystem or pathway that their identifiers have in BiGG, VMH, KEGG or MetaCyc, so a group may be only a fragment of its pathway.

reaction | equation | compartment | EC | gene rule | PMID
5-methyltetrahydrofolate:NADP+ oxidoreductase | NADP+ + 5-Methyltetrahydrofolate <-> 5,10-Methylenetetrahydrofolate + NADPH | system | - | - | -
5-methyltetrahydrofolate:NAD+ oxidoreductase | NAD+ + 5-Methyltetrahydrofolate <-> 5,10-Methylenetetrahydrofolate + NADH | system | - | - | -
5,6,7,8-tetrahydrofolate:NADP+ oxidoreductase | NADP+ + 5,6,7,8-Tetrahydrofolate <-> 7,8-Dihydrofolate + NADPH | system | - | - | -
5,6,7,8-tetrahydrofolate:NAD+ oxidoreductase | NAD+ + 5,6,7,8-Tetrahydrofolate <-> 7,8-Dihydrofolate + NADH | system | - | - | -

Subsystem: One carbon pool by folate